# Tryptophan metabolism - Enterobacter cloacae subsp. cloacae ATCC 13047
KEGG pathway enc00380
Organism: Enterobacter cloacae subsp. cloacae ATCC 13047 (Prokaryotes > Bacteria > Enterobacteria > Enterobacter)
Projected from a reference pathway through KEGG orthologs, so not all of it need apply to this organism.
Class: Metabolism > Amino acid metabolism

Reactions:
- 3-Hydroxyanthranilate => Cinnavalininate. 2 3-Hydroxyanthranilate + 4 Oxygen <=> Cinnavalininate + 2 Superoxide + 2 Hydrogen peroxide + 2 H+ (R02670, EC 1.11.1.21, 1.11.1.6). Catalysed by catalase: ECL_02433; catalase-peroxidase: ECL_05036.
- Indolepyruvate => Indole-3-acetaldehyde. Indolepyruvate <=> Indole-3-acetaldehyde + CO2 (R01974, EC 4.1.1.74). Catalysed by indolepyruvate decarboxylase: ECL_03728.
- Indole-3-acetaldehyde => Indole-3-acetate. Indole-3-acetaldehyde + NAD+ + H2O <=> Indole-3-acetate + NADH + H+ (R02678, EC 1.2.1.3). Catalysed by aldehyde dehydrogenase (NAD+): ECL_00728.
- 2-Oxoadipate => Glutaryl-CoA. 2-Oxoadipate + CoA + NAD+ <=> Glutaryl-CoA + CO2 + NADH + H+ (R01933, EC 1.2.1.-). Catalysed by dihydrolipoyl dehydrogenase: lpd (ECL_00915); 2-oxoglutarate dehydrogenase E2 component (dihydrolipoamide succinyltransferase): sucB (ECL_03005).
- Crotonoyl-CoA => (S)-3-Hydroxybutanoyl-CoA. (S)-3-Hydroxybutanoyl-CoA <=> Crotonoyl-CoA + H2O (R03026, EC 4.2.1.17). Catalysed by enoyl-CoA hydratase: ECL_02148; 3-hydroxyacyl-CoA dehydrogenase / enoyl-CoA hydratase / 3-hydroxybutyryl-CoA epimerase: ECL_03682; 3-hydroxyacyl-CoA dehydrogenase / enoyl-CoA hydratase / 3-hydroxybutyryl-CoA epimerase / enoyl-CoA isomerase: ECL_04951.
- (S)-3-Hydroxybutanoyl-CoA => Acetoacetyl-CoA. (S)-3-Hydroxybutanoyl-CoA + NAD+ <=> Acetoacetyl-CoA + NADH + H+ (R01975, EC 1.1.1.35). Catalysed by 3-hydroxyacyl-CoA dehydrogenase / enoyl-CoA hydratase / 3-hydroxybutyryl-CoA epimerase: ECL_03682; 3-hydroxyacyl-CoA dehydrogenase / enoyl-CoA hydratase / 3-hydroxybutyryl-CoA epimerase / enoyl-CoA isomerase: ECL_04951.
- Acetoacetyl-CoA => Acetyl-CoA. 2 Acetyl-CoA <=> CoA + Acetoacetyl-CoA (R00238, EC 2.3.1.9). Catalysed by acetyl-CoA C-acetyltransferase: ECL_02404, ECL_04179.
- 5-Hydroxyindoleacetaldehyde => 5-Hydroxyindoleacetate. 5-Hydroxyindoleacetaldehyde + NAD+ + H2O <=> 5-Hydroxyindoleacetate + H+ + NADH (R04903, EC 1.2.1.3). Catalysed by aldehyde dehydrogenase (NAD+): ECL_00728.
